Gut microbiome atlas model msp_0639: Nitrogen metabolism
Organism: Faecalibacterium prausnitzii 6 (metagenomic species pangenome msp_0639)
4 reactions.
The model file names no subsystems; reactions are grouped by the subsystem or pathway that their identifiers have in BiGG, VMH, KEGG or MetaCyc, so a group may be only a fragment of its pathway.

1. Carbonic acid hydro-lyase (rxn00102), EC 4.2.1.1
   H+ + H2CO3 <-> H2O + CO2  (cytosol)

2. Ammonia:(acceptor) oxidoreductase (rxn00109), EC 1.7.1.10, 1.7.99.1
   NADH + 2 H+ + Hydroxylamine -> H2O + NAD + NH3  (cytosol)

3. ATP:carbamate phosphotransferase (rxn01016), EC 2.7.2.2
   ADP + Carbamoylphosphate -> ATP + H+ + Carbamate  (cytosol)

4. ethylnitronate:oxygen 2-oxidoreductase (nitrite-forming) (rxn14250), EC 1.13.12.16
   O2 + FMNH2 + Ethylnitronate -> H2O + FMN + Acetaldehyde + Nitrite  (cytosol)